GintestinalisAssemblageADH (maureencarey/paradigm): Complex Alcohol Metabolism
Organism: an organism or community that the file does not name
6 reactions and 2 genes.
The model file names no subsystems; reactions are grouped by the subsystem or pathway that their identifiers have in BiGG, VMH, KEGG or MetaCyc, so a group may be only a fragment of its pathway.

- 2 methylpropanal + H+ + NADH -> Isobutyl alcohol + NAD+ in the cytosol. Aldehyde dehydrogenase  isobutyl alcohol  NAD (EC 1.1.1.1), encoded by DHA2_3593-t26_1-p1.
- H+ + Indole 3 acetaldehyde + NADH -> Indole 3 ethanol + NAD+ in the cytosol. Aldehyde dehydrogenase  tryptophol  NAD (EC 1.1.1.190), encoded by DHA2_3593-t26_1-p1.
- 2 methylbutyraldehyde + H+ + NADH -> 2 methyl 1 butanol + NAD+ in the cytosol. Aldehyde dehydrogenase  2 methylbutanol  NAD (EC 1.1.1.1), encoded by DHA2_3593-t26_1-p1.
- 2 methylbutyraldehyde + H+ + NADPH -> 2 methyl 1 butanol + NADP+ in the cytosol. Aldehyde dehydrogenase  2 methylbutanol  NADP (EC 1.1.1.2, 1.1.1.21), encoded by DHA2_7260-t26_1-p1.
- 3 Methylbutanal + H+ + NADH -> Isoamyl alcohol + NAD+ in the cytosol. Aldehyde dehydrogenase  isoamyl alcohol  NAD (EC 1.1.1.1, 1.1.1.265), encoded by DHA2_3593-t26_1-p1.
- H+ + NADH + Phenylacetaldehyde -> 2 phenylethanol + NAD+ in the cytosol. Aldehyde dehydrogenase  2 phenylethanol  NAD (EC 1.1.1.1, 1.1.1.90), encoded by DHA2_3593-t26_1-p1.